A KEGG organism pathway
Organism: Thalassotalea sp. PS06 (Prokaryotes > Bacteria > other Gammaproteobacteria > Thalassotalea)
Derived from the reference map by orthology, which does not show that the pathway is active here.

Reaction sequence 1
Step 1: D-Glyceraldehyde 3-phosphate + Pyruvate <=> 1-Deoxy-D-xylulose 5-phosphate. Pyruvate + D-Glyceraldehyde 3-phosphate <=> 1-Deoxy-D-xylulose 5-phosphate + CO2 (R05636, EC 2.2.1.7). Catalysed by 1-deoxy-D-xylulose-5-phosphate synthase: FNC98_04930.
Step 2: 1-Deoxy-D-xylulose 5-phosphate => 2-C-Methyl-D-erythritol 4-phosphate. 2-C-Methyl-D-erythritol 4-phosphate + NADP+ <=> 1-Deoxy-D-xylulose 5-phosphate + NADPH + H+ (R05688, EC 1.1.1.267). Catalysed by 1-deoxy-D-xylulose-5-phosphate reductoisomerase: ispC (FNC98_10530).
Step 3: 2-C-Methyl-D-erythritol 4-phosphate => 4-(Cytidine 5'-diphospho)-2-C-methyl-D-erythritol. 2-C-Methyl-D-erythritol 4-phosphate + CTP <=> 4-(Cytidine 5'-diphospho)-2-C-methyl-D-erythritol + Diphosphate (R05633, EC 2.7.7.60). Catalysed by 2-C-methyl-D-erythritol 4-phosphate cytidylyltransferase: ispD (FNC98_11995).
Step 4: 4-(Cytidine 5'-diphospho)-2-C-methyl-D-erythritol => 2-Phospho-4-(cytidine 5'-diphospho)-2-C-methyl-D-erythritol. 4-(Cytidine 5'-diphospho)-2-C-methyl-D-erythritol + ATP <=> 2-Phospho-4-(cytidine 5'-diphospho)-2-C-methyl-D-erythritol + ADP (R05634, EC 2.7.1.148). Catalysed by 4-diphosphocytidyl-2-C-methyl-D-erythritol kinase: ispE (FNC98_10095).
Step 5: 2-Phospho-4-(cytidine 5'-diphospho)-2-C-methyl-D-erythritol => 2-C-Methyl-D-erythritol 2,4-cyclodiphosphate. 2-Phospho-4-(cytidine 5'-diphospho)-2-C-methyl-D-erythritol <=> 2-C-Methyl-D-erythritol 2,4-cyclodiphosphate + CMP (R05637, EC 4.6.1.12). Catalysed by 2-C-methyl-D-erythritol 2,4-cyclodiphosphate synthase: ispF (FNC98_11990).
Step 6: 2-C-Methyl-D-erythritol 2,4-cyclodiphosphate => 1-Hydroxy-2-methyl-2-butenyl 4-diphosphate. 2-C-Methyl-D-erythritol 2,4-cyclodiphosphate + 2 Reduced ferredoxin <=> 1-Hydroxy-2-methyl-2-butenyl 4-diphosphate + H2O + 2 Oxidized ferredoxin (R08689, EC 1.17.7.1). Catalysed by (E)-4-hydroxy-3-methylbut-2-enyl-diphosphate synthase: ispG (FNC98_02890). Alternatively: 1-Hydroxy-2-methyl-2-butenyl 4-diphosphate + H2O + Oxidized flavodoxin <=> 2-C-Methyl-D-erythritol 2,4-cyclodiphosphate + Reduced flavodoxin (R10859, EC 1.17.7.3). Catalysed by (E)-4-hydroxy-3-methylbut-2-enyl-diphosphate synthase: ispG.
Step 7: 1-Hydroxy-2-methyl-2-butenyl 4-diphosphate => Isopentenyl diphosphate. 1-Hydroxy-2-methyl-2-butenyl 4-diphosphate + 2 Reduced ferredoxin + 2 H+ <=> Isopentenyl diphosphate + 2 Oxidized ferredoxin + H2O (R05884, EC 1.17.7.4). Catalysed by 4-hydroxy-3-methylbut-2-en-1-yl diphosphate reductase: ispH (FNC98_12275).
Step 8: Isopentenyl diphosphate <=> Dimethylallyl diphosphate (R01123, EC 5.3.3.2). Catalysed by isopentenyl-diphosphate Delta-isomerase: FNC98_12930.

Reaction sequence 2 (genes listed for only part of it)
Step 1: Dimethylallyl diphosphate + Isopentenyl diphosphate => Geranyl diphosphate. Dimethylallyl diphosphate + Isopentenyl diphosphate <=> Diphosphate + Geranyl diphosphate (R01658, EC 2.5.1.1). Catalysed by farnesyl diphosphate synthase: ispA (FNC98_04935).
Step 2: Geranyl diphosphate + Isopentenyl diphosphate => trans,trans-Farnesyl diphosphate. Geranyl diphosphate + Isopentenyl diphosphate <=> Diphosphate + trans,trans-Farnesyl diphosphate (R02003, EC 2.5.1.10). Catalysed by farnesyl diphosphate synthase: ispA.
Step 3: trans,trans-Farnesyl diphosphate + Isopentenyl diphosphate => Geranylgeranyl diphosphate. Reaction R02061. No gene is listed for this step.

Further reactions
  Acetyl-CoA <=> Acetoacetyl-CoA. 2 Acetyl-CoA <=> CoA + Acetoacetyl-CoA (R00238, EC 2.3.1.9). Catalysed by acetyl-CoA C-acetyltransferase: FNC98_05255.
  trans-Anhydromevalonate 5-phosphate => Isopentenyl phosphate. trans-Anhydromevalonate 5-phosphate <=> Isopentenyl phosphate + CO2 (R12895, EC 4.1.1.126). Catalysed by flavin prenyltransferase: FNC98_02140.
  1-Hydroxy-2-methyl-2-butenyl 4-diphosphate => Dimethylallyl diphosphate. Dimethylallyl diphosphate + 2 Oxidized ferredoxin + H2O <=> 1-Hydroxy-2-methyl-2-butenyl 4-diphosphate + 2 Reduced ferredoxin + 2 H+ (R08210, EC 1.17.7.4). Catalysed by 4-hydroxy-3-methylbut-2-en-1-yl diphosphate reductase: ispH.
  trans,trans-Farnesyl diphosphate => di-trans,poly-cis-Undecaprenyl diphosphate. trans,trans-Farnesyl diphosphate + 8 Isopentenyl diphosphate <=> di-trans,poly-cis-Undecaprenyl diphosphate + 8 Diphosphate (R06447, EC 2.5.1.31). Catalysed by undecaprenyl diphosphate synthase: uppS (FNC98_10540).
  trans,trans-Farnesyl diphosphate => all-trans-Octaprenyl diphosphate. trans,trans-Farnesyl diphosphate + 5 Isopentenyl diphosphate <=> all-trans-Octaprenyl diphosphate + 5 Diphosphate (R09248, EC 2.5.1.90). Catalysed by octaprenyl-diphosphate synthase: ispB (FNC98_13295).

This pathway is Terpenoid backbone biosynthesis - Thalassotalea sp. PS06.
KEGG pathway thap00900
Class: Metabolism > Metabolism of terpenoids and polyketides

Terpenoids, also known as isoprenoids, are a large class of natural products consisting of isoprene (C5) units. There are two biosynthetic pathways, the mevalonate pathway and the non-mevalonate pathway or the MEP/DOXP pathway, for the terpenoid building blocks: isopentenyl diphosphate (IPP) and dimethylallyl diphosphate (DMAPP). The action of prenyltransferases then generates higher-order building blocks: geranyl diphosphate (GPP), farsenyl diphosphate (FPP), and geranylgeranyl diphosphate (GGPP), which are the precursors of monoterpenoids (C10), sesquiterpenoids (C15), and diterpenoids (C20), respectively. Condensation of these building blocks gives rise to the precursors of sterols (C30) and carotenoids (C40). The MEP/DOXP pathway is absent in higher animals and fungi, but in green plants the MEP/DOXP and mevalonate pathways co-exist in separate cellular compartments. The MEP/DOXP pathway, operating in the plastids, is responsible for the formation of essential oil monoterpenes and linalyl acetate, some sesquiterpenes, diterpenes, and carotenoids and phytol. The mevalonate pathway, operating in the cytosol, gives rise to triterpenes, sterols, and most sesquiterpenes.

Modules complete in this genome
  C10-C20 isoprenoid biosynthesis, bacteria (M00364)
  C5 isoprenoid biosynthesis, non-mevalonate pathway (M00096)
